Arginine and proline metabolism in Lawsonia intracellularis (strain PHE/MN1-00)
Subsystem of Path2Models BMID000000141400, a genome-scale metabolic model of Lawsonia intracellularis (strain PHE/MN1-00). It holds 20 reactions and 19 genes.
The model assigns no subsystems; reactions are grouped by the KEGG pathway of their KEGG reaction, so a group may be only a fragment of its pathway. Arrows are two-way because the pipeline did not curate directions.

reaction | equation | compartment | EC | gene rule | PMID
2-(Nomega-L-arginino)succinate arginine-lyase (fumarate-forming) | L-argininium(1+) + fumarate(2-) <-> (N(omega)-L-arginino)succinate(1-) | intracellular | 4.3.2.1 | LI0657 or MetaCyc_GH6E_680_MONOMER | -
L-Citrulline:L-aspartate ligase (AMP-forming) | H(+) + diphosphate(3-) + AMP + (N(omega)-L-arginino)succinate(1-) <-> L-citrulline zwitterion + ATP + L-aspartate(1-) | intracellular | 6.3.4.5 | LI0656 or MetaCyc_GH6E_679_MONOMER | -
Carbamoyl-phosphate:L-ornithine carbamoyltransferase | H(+) + L-citrulline zwitterion + phosphate <-> L-ornithinium(1+) + carbamoyl phosphate(2-) | intracellular | 2.1.3.3 | MetaCyc_GH6E_1156_MONOMER | -
N2-Acetyl-L-ornithine:L-glutamate N-acetyltransferase | L-ornithinium(1+) + N-acetyl-L-glutamate(2-) <-> N(2)-acetyl-L-ornithine zwitterion + L-glutamate | intracellular | 2.3.1.35 | LI0714 or MetaCyc_GH6E_740_MONOMER | -
N2-Acetyl-L-ornithine:2-oxoglutarate aminotransferase | 2-oxoglutarate + N(2)-acetyl-L-ornithine zwitterion <-> 2-acetamido-5-oxopentanoate + L-glutamate | intracellular | 2.6.1.11 | LI0087 or MetaCyc_GH6E_90_MONOMER | -
N-acetyl-L-glutamate-5-semialdehyde:NADP+ 5-oxidoreductase (phosphrylating) | H(+) + N-acetyl-L-gamma-glutamyl phosphate(3-) + NADPH <-> 2-acetamido-5-oxopentanoate + NADP(+) + phosphate | intracellular | 1.2.1.38 | LI0099 or MetaCyc_GH6E_102_MONOMER | -
L-Proline:NADP+ 5-oxidoreductase | 2 H(+) + (S)-1-pyrroline-5-carboxylate + NADPH <-> L-proline + NADP(+) | intracellular | 1.5.1.2 | LI1120 or MetaCyc_GH6E_1163_MONOMER | -
trans-4-Hydroxy-L-proline:NADP+ 5-oxidoreductase | H(+) + H(+) + NADPH + 1-pyrroline-3-hydroxy-5-carboxylate <-> NADP(+) + trans-4-hydroxy-L-proline zwitterion | intracellular | 1.5.1.12, 1.5.1.2 | LI1120 | -
trans-4-Hydroxy-L-proline:NAD+ 5-oxidoreductase | H(+) + H(+) + NADH(2-) + 1-pyrroline-3-hydroxy-5-carboxylate <-> NAD(+) + trans-4-hydroxy-L-proline zwitterion | intracellular | 1.5.1.12, 1.5.1.2 | LI1120 | -
trans-4-Hydroxy-L-proline:(acceptor) oxidoreductase | H(+) + FADH2 + 1-pyrroline-3-hydroxy-5-carboxylate <-> trans-4-hydroxy-L-proline zwitterion + FAD | intracellular | 1.5.-.-, 1.5.1.12, 1.5.99.8 | LI1120 | -
L-Proline:NAD+ 5-oxidoreductase | H(+) + H(+) + NADH(2-) + (S)-1-pyrroline-5-carboxylate <-> L-proline + NAD(+) | intracellular | 1.5.1.2, 1.5.99.8 | LI1120 | -
L-glutamate:NAD+ oxidoreductase (deaminating) | H2O + NAD(+) + L-glutamate <-> H(+) + NADH(2-) + NH4(+) + 2-oxoglutarate | intracellular | 1.4.1.2, 1.4.1.3, 1.4.1.4 | LI0325 | -
L-Glutamate:NADP+ oxidoreductase (deaminating) | H2O + NADP(+) + L-glutamate <-> H(+) + NH4(+) + 2-oxoglutarate + NADPH | intracellular | 1.4.1.13, 1.4.1.2, 1.4.1.3, 1.4.1.4 | LI0325 | -
ATP:carbamate phosphotransferase | 2 H(+) + carbamoyl phosphate(2-) + ADP <-> CO(2) + NH4(+) + ATP | intracellular | 2.7.2.2 | - | -
L-Glutamine amidohydrolase | H2O + L-glutamine zwitterion <-> NH4(+) + L-glutamate | intracellular | 1.4.1.13, 1.4.7.1, 3.5.1.2, 3.5.1.38, 4.3.3.6, 6.3.5.4, 6.3.5.5 | MetaCyc_GH6E_1345_MONOMER or MetaCyc_GH6E_1029_MONOMER | -
acetyl-CoA:L-glutamate N-acetyltransferase | H(+) + CoA + N-acetyl-L-glutamate(2-) <-> acetyl-CoA(4-) + L-glutamate | intracellular | 2.1.4.1, 2.3.1.1 | LI0714 or MetaCyc_GH6E_740_MONOMER | -
L-proline:(acceptor) oxidoreductase | H(+) + AH2 + (S)-1-pyrroline-5-carboxylate <-> L-proline + an oxidized electron acceptor | intracellular | 1.5.99.8 | LI1120 | -
N2-Acetyl-L-ornithine amidohydrolase | H2O + N(2)-acetyl-L-ornithine zwitterion <-> L-ornithinium(1+) + acetate | intracellular | 3.5.1.14, 3.5.1.16 | LI0714 or MetaCyc_GH6E_937_MONOMER | -
ATP:N-acetyl-L-glutamate 5-phosphotransferase | ATP + N-acetyl-L-glutamate(2-) <-> N-acetyl-L-gamma-glutamyl phosphate(3-) + ADP | intracellular | 2.7.2.8 | LI0333 or MetaCyc_GH6E_343_MONOMER | -
R03314 | H(+) + H2O + (S)-1-pyrroline-5-carboxylate <-> L-glutamic 5-semialdehyde zwitterion | intracellular | - | - | -

Genes: LI0656, MetaCyc_GH6E_679_MONOMER, LI0657, MetaCyc_GH6E_680_MONOMER, LI0714, MetaCyc_GH6E_740_MONOMER, LI0333, MetaCyc_GH6E_343_MONOMER, LI0099, MetaCyc_GH6E_102_MONOMER, LI0087, MetaCyc_GH6E_90_MONOMER, LI1120, MetaCyc_GH6E_1163_MONOMER, MetaCyc_GH6E_937_MONOMER, LI0325, MetaCyc_GH6E_1156_MONOMER, MetaCyc_GH6E_1345_MONOMER, MetaCyc_GH6E_1029_MONOMER